MetaCyc:heme b biosynthesis I (aerobic) in Arabidopsis thaliana
Subsystem of Model Exported from COBRA Toolbox (emilpaulitz/PCM), a genome-scale metabolic model of Arabidopsis thaliana. It holds 4 reactions and 7 genes.

1. protoporphyrinogen-IX:oxygen oxidoreductase, EC 1.3.3.4
   3 O2, oxygen + Protoporphyrinogen_IX -> 3 Hydrogen peroxide + Protoporphyrin  (chloroplast)
   Genes: LOC117858503

2. protoheme ferro-lyase (protoporphyrin-forming), EC 4.98.1.1
   Protoporphyrin + Fe2+ <-> 2 H+, proton + Heme  (chloroplast)
   Genes: FC1 [At5g26030] or FC2 [At2g30390]

3. uroporphyrinogen III decarboxylase d0, EC 4.1.1.37
   4 H+, proton + Uroporphyrinogen_III -> 4 CO2, carbon dioxide + Coproporphyrinogen_III  (chloroplast)
   Genes: LOC117838253 or LOC117858775

4. coproporphyrinogen III oxidase d0, EC 1.3.3.3
   O2, oxygen + 2 H+, proton + Coproporphyrinogen_III -> 2 H2O, water + 2 CO2, carbon dioxide + Protoporphyrinogen_IX  (chloroplast)
   Genes: LOC117863526 or lcl_NC_048269.1_prot_XP_034603185.1_2762

Genes: LOC117858503, LOC117838253, LOC117858775, LOC117863526, lcl_NC_048269.1_prot_XP_034603185.1_2762, FC1, FC2